Lactobacillus plantarum strain Nizo3894 (Tjmoutinho/Lactobacillus), a genome-scale metabolic model of Lactiplantibacillus plantarum: subsystems with one or two reactions
The model file names no subsystems; reactions are grouped by the subsystem or pathway that their identifiers have in BiGG, VMH, KEGG or MetaCyc, so a group may be only a fragment of its pathway.

Biosynthesis of siderophore group nonribosomal peptides
- H2O + Isochorismate -> Pyruvate + 2,3-Dihydroxy-2,3-dihydrobenzoate in the cytosol. Isochorismate pyruvate-hydrolase (EC 3.3.2.1), encoded by 1590_._223_._peg_._1351.

Limonene and pinene degradation
- H2O + NAD + trans-2-Methyl-5-isopropylhexa-2,5-dienal <-> NADH + 2 H+ + trans-2-Methyl-5-isopropylhexa-2,5-dienoic acid in the cytosol. trans-2-Methyl-5-isopropylhexa-2,5-dienal dehydrogenase (EC 1.2.1.-), encoded by 1590_._223_._peg_._1823.
- H2O + NAD + cis-2-Methyl-5-isopropylhexa-2,5-dienal <-> NADH + 2 H+ + cis-2-Methyl-5-isopropylhexa-2,5-dienoic acid in the cytosol. cis-2-Methyl-5-isopropylhexa-2,5-dienal dehydrogenase (EC 1.2.1.-), encoded by 1590_._223_._peg_._1823.

S-adenosyl-L-methionine cycle I
- S-Ribosylhomocysteine -> Homocysteine + 4-5-dihydroxy-2-3-pentanedione in the cytosol. S-ribosylhomocysteine lyase (EC 4.4.1.21), encoded by 1590_._223_._peg_._2067 or 1590_._223_._peg_._863.

superpathway of purines degradation in plants
- H2O + H+ + Guanosine <-> NH3 + Xanthosine in the cytosol. Guanosine aminohydrolase (EC 3.5.4.15), encoded by 1590_._223_._peg_._1808.

homospermidine biosynthesis
- Putrescine + Spermidine <-> 1,3-Propanediamine + Homospermidine in the cytosol. Spermidine:putrescine 4-aminobutyltransferase (propane-1,3-diamine-forming) (EC 2.5.1.44, 2.5.1.45), encoded by 1590_._223_._peg_._1868.

(aminomethyl)phosphonate degradation
- H2O + PPi -> 2 Phosphate + H+ in the cytosol. diphosphate phosphohydrolase (EC 3.6.1.1), encoded by 1590_._223_._peg_._1193.

Tropane, piperidine and pyridine alkaloid biosynthesis
- 2 Putrescine <-> NH3 + Homospermidine in the cytosol. Putrescine:putrescine 4-aminobutyltransferase (ammonia-forming) (EC 2.5.1.44), encoded by 1590_._223_._peg_._1868.

Ascorbate and aldarate metabolism
- D-Mucic acid -> H2O + 5-Dehydro-4-deoxy-D-glucarate in the cytosol. galactarate hydro-lyase (5-dehydro-4-deoxy-D-glucarate-forming) (EC 4.2.1.42), encoded by 1590_._223_._peg_._2938.
- Phosphate + H+ + GDP-L-galactose <-> GDP + L-Galactose 1-phosphate in the cytosol. rxn07493 (EC 2.7.7.-, 2.7.7.69), encoded by 1590_._223_._peg_._1161.

Inositol phosphate metabolism
- H2O + Inositol 1-phosphate -> Phosphate + L-Inositol in the cytosol. 1D-myo-Inositol 1-phosphate phosphohydrolase (EC 3.1.3.25), encoded by 1590_._223_._peg_._700.
- H2O + Inositol 4-phosphate -> Phosphate + L-Inositol in the cytosol. 1D-myo-Inositol 4-phosphate phosphohydrolase (EC 3.1.3.25), encoded by 1590_._223_._peg_._700.

pyruvate fermentation to opines
- H2O + NAD + beta-Alanopine <-> NADH + Pyruvate + H+ + beta-Alanine in the cytosol. N-(D-1-carboxyethyl)-beta-alanine:NAD+ oxidoreductase (beta-alanine-forming) (EC 1.5.1.26), encoded by 1590_._223_._peg_._1165.

L-proline biosynthesis II (from arginine)
- H2O + 2 H+ + Citrulline <-> CO2 + NH3 + Ornithine in the cytosol. L-Citrulline N5-carbamoyldihydrolase (EC 3.5.1.20), encoded by 1590_._223_._peg_._115 or 1590_._223_._peg_._1824 or 1590_._223_._peg_._2702 or 1590_._223_._peg_._2826.

poly(ribitol phosphate) wall teichoic acid biosynthesis I (B. subtilis)
- UDP-N-acetyl-D-mannosamine + Undecaprenyl diphospho N-acetyl-glucosamine <-> UDP + N-Acetyl-beta-D-mannosaminyl-1,4-N-acetyl-D- glucosaminyldiphosphoundecaprenol in the cytosol. UDP-N-acetyl-D-mannosamine:N-acetyl-beta-D-glucosaminyldiphosphoundecaprenol beta-1,4-N-acetylmannosaminyltransferase (EC 2.4.1.187), encoded by 1590_._223_._peg_._540.

fructan biosynthesis
- 2 Sucrose <-> D-Glucose + 1F-beta-D-Fructosylsucrose in the cytosol. sucrose:sucrose 1'-beta-D-fructosyltransferase (EC 2.4.1.99), encoded by 1590_._223_._peg_._1983 or 1590_._223_._peg_._541.

glycerol degradation I
- Glycerol [cytosol] <-> Glycerol [extracellular]. glycerol transport in/out via diffusion reversible, encoded by 1590_._223_._peg_._150 or 1590_._223_._peg_._203 or 1590_._223_._peg_._2776 or 1590_._223_._peg_._2921 or 1590_._223_._peg_._388.

citrate lyase activation
- ATP + Dephospho-CoA <-> Adenine + 2'-(5''-triphosphoribosyl)-3'-dephospho-CoA in the cytosol. ATP:3'-dephospho-CoA 5-triphosphoribosyltransferase (EC 2.4.2.52, 2.7.8.25), encoded by 1590_._223_._peg_._1663.

Clavulanic acid biosynthesis
- L-Arginine + Glyceraldehyde3-phosphate <-> Phosphate + H+ + L-N2-(2-Carboxyethyl)arginine in the cytosol. rxn03762 (EC 2.5.1.66), encoded by 1590_._223_._peg_._1651 or 1590_._223_._peg_._489.

Synthesis and degradation of ketone bodies
- H2O + Acetyl-CoA + Acetoacetyl-CoA -> CoA + H+ + HMG-CoA in the cytosol. acetyl-CoA:acetoacetyl-CoA C-acetyltransferase (thioester-hydrolysing, carboxymethyl-forming) (EC 2.3.3.10, 4.1.3.5), encoded by 1590_._223_._peg_._1005.

Arachidonic acid metabolism
- 2 GSH + 15(S)-HPETE <-> H2O + Oxidized glutathione + 15(S)-HETE in the cytosol. Glutathione: 15-HPETE oxidoreductase (EC 1.11.1.9), encoded by 1590_._223_._peg_._247.
- 2 GSH + 5(S)-HPETE <-> H2O + Oxidized glutathione + 5-HETE in the cytosol. Glutathione: 5-HPETE oxidoreductase (EC 1.11.1.9), encoded by 1590_._223_._peg_._247.

Ether lipid metabolism
- CMP + 2 H+ + Plasmenylethanolamine <-> CDPethanolamine + 1-Alkenyl-2-acylglycerol in the cytosol. rxn07261 (EC 2.7.8.1), encoded by 1590_._223_._peg_._655.
- CDPethanolamine + 1-Alkyl-2-acylglycerol <-> CMP + 2 H+ + 1-Alkyl-2-acylglycerophosphoethanolamine in the cytosol. CDPethanolamine:1-alkyl-2-acylglycerol ethanolaminephosphotransferase (EC 2.7.8.1), encoded by 1590_._223_._peg_._655.

Lipoic acid metabolism
- ATP + Lipoate <-> PPi + Lipoyl-AMP in the cytosol. ATP:lipoate adenylyltransferase (EC 2.7.7.63), encoded by 1590_._223_._peg_._1875 or 1590_._223_._peg_._1949.

succinoglycan biosynthesis
- UDP-galactose + Undecaprenylphosphate <-> UMP + alpha-D-Galactosyl-diphosphoundecaprenol in the cytosol. UDP galactose:undecaprenyl-phosphate galactose phosphotransferase (EC 2.7.8.6), encoded by 1590_._223_._peg_._2945 or 1590_._223_._peg_._2967 or 1590_._223_._peg_._823.

Polycyclic aromatic hydrocarbon degradation
- H2O + NAD + 1-Hydroxy-2-naphthaldehyde <-> NADH + 2 H+ + 1-Hydroxy-2-naphthoate in the cytosol. rxn03921 (EC 1.2.1.-), encoded by 1590_._223_._peg_._1823.
- H2O + NAD + o-Formylbenzoic acid <-> NADH + 2 H+ + Phthalate in the cytosol. 2-formylbenzoate:NAD+ oxidoreductase (EC 1.2.1.78), encoded by 1590_._223_._peg_._1823.

Chloroalkane and chloroalkene degradation
- NAD + trans-3-Chloro-2-propene-1-ol <-> NADH + H+ + 3-Chloroallyl aldehyde in the cytosol. trans-3-Chloro-2-propene-1-ol:NAD+ oxidoreductase (EC 1.1.1.1), encoded by 1590_._223_._peg_._1345 or 1590_._223_._peg_._2446 or 1590_._223_._peg_._2607 or 1590_._223_._peg_._345 or 1590_._223_._peg_._38.
- NAD + cis-3-Chloro-2-propene-1-ol <-> NADH + H+ + cis-3-Chloroallyl aldehyde in the cytosol. cis-3-Chloro-2-propene-1-ol:NAD+ oxidoreductase (EC 1.1.1.1), encoded by 1590_._223_._peg_._1345 or 1590_._223_._peg_._2446 or 1590_._223_._peg_._2607 or 1590_._223_._peg_._345 or 1590_._223_._peg_._38.

Flavone and flavonol biosynthesis
- S-Adenosyl-L-methionine + Apigenin <-> S-Adenosyl-homocysteine + H+ + Acacetin in the cytosol. S-Adenosyl-L-methionine:5,7,4'-trihydroxyflavone 4'-O-methyltransferase (EC 2.1.1.75), encoded by 1590_._223_._peg_._1316 or 1590_._223_._peg_._3022.

rubber biosynthesis
- Isopentenyldiphosphate + Farnesyldiphosphate -> PPi + H+ + trans,trans,cis-Geranylgeranyl diphosphate in the cytosol. Farnesyl diphosphate:Isopentenyl diphosphate farnesyl cistransferase (EC 2.5.1.-), encoded by 1590_._223_._peg_._1019.

Nitrogen metabolism
- H2O + NADP + Nitrite <-> NADPH + H+ + Nitrate in the cytosol. nitrite:NADP+ oxidoreductase (EC 1.7.1.2, 1.7.1.3), encoded by 1590_._223_._peg_._3106.

sophoraflavanone G biosynthesis
- DMAPP + Leachianone G <-> PPi + H+ + Sophoraflavanone G in the cytosol. dimethylallyl-diphosphate:leachianone-G 2''-dimethylallyltransferase (EC 2.5.1.71), encoded by 1590_._223_._peg_._1423.

galactitol degradation
- NAD + Galactitol 1-phosphate <-> NADH + L-Tagatose 6-phosphate in the cytosol. galactitol-1-phosphate:NAD+ oxidoreductase (EC 1.1.1.251), encoded by 1590_._223_._peg_._2692.

glycerol degradation V
- Phosphoenolpyruvate + Glycerone <-> Pyruvate + Glycerone-phosphate in the cytosol. Phosphoenolpyruvate:glycerone phosphotransferase (EC 2.7.1.121), encoded by 1590_._223_._peg_._202 or 1590_._223_._peg_._202 or 1590_._223_._peg_._201 or (1590_._223_._peg_._199 or 1590_._223_._peg_._200).

Fatty Acid Degradation
- NAD + 1-Alcohol <-> NADH + H+ + RCHO in the cytosol. primary_alcohol:NAD+ oxidoreductase (EC 1.1.1.1, 1.1.1.71), encoded by 1590_._223_._peg_._1345 or 1590_._223_._peg_._2446 or 1590_._223_._peg_._2607 or 1590_._223_._peg_._345 or 1590_._223_._peg_._38.
- 2 Acetyl-CoA -> CoA + Acetoacetyl-CoA in the cytosol. Acetyl-CoA:acetyl-CoA C-acetyltransferase (EC 2.3.1.9), no gene assigned.

heterolactic fermentation
- NAD + 6-Phospho-D-gluconate <-> NADH + CO2 + D-Ribulose5-phosphate in the cytosol. rxn11040 (EC 1.1.1.343, 1.1.1.44), encoded by 1590_._223_._peg_._1456 or 1590_._223_._peg_._2985.

ATP biosynthesis
- ADP [cytosol] + Phosphate [cytosol] + 4 H+ [extracellular] <-> H2O [cytosol] + ATP [cytosol] + 3 H+ [cytosol]. F(1)-ATPase (EC 3.6.3.14, 7.1.2.2), encoded by 1590_._223_._peg_._1652 and 1590_._223_._peg_._1653 and 1590_._223_._peg_._1654 and 1590_._223_._peg_._1655.

D-Alanine metabolism
- L-Alanine <-> D-Alanine in the cytosol. alanine racemase (EC 5.1.1.1), encoded by 1590_._223_._peg_._501 or 1590_._223_._peg_._1471.
- ATP + 2 D-Alanine -> ADP + Phosphate + H+ + Ala-Ala in the cytosol. D-AlanineD-Alanine ligase (ADP-forming) (EC 6.3.2.4), no gene assigned.

Citrate cycle (TCA cycle)
- L-Malate <-> H2O + Fumarate in the cytosol. (S)-malate hydro-lyase (fumarate-forming) (EC 4.2.1.2), encoded by 1590_._223_._peg_._2867.

Lipopolysaccharide biosynthesis
- CTP + KDO -> PPi + H+ + CMP-KDO in the cytosol. CTP:3-deoxy-D-manno-octulosonate cytidylyltransferase (EC 2.7.7.38), encoded by 1590_._223_._peg_._1020.

superpathway of methylglyoxal degradation
- D-Lactate + Ubiquinone-8 -> Pyruvate + Ubiquinol-8 in the cytosol. D-lactate dehydrogenase (EC 1.1.-.-, 1.1.2.4, 1.1.5.-), encoded by 1590_._223_._peg_._1013 or 1590_._223_._peg_._2157.

aerobic respiration I (cytochrome c)
- NADH + H+ + Ubiquinone-8 -> NAD + Ubiquinol-8 in the cytosol. dihydronicotinamide adenine dinucleotide-coenzyme Q reductase (EC 1.6.5.2, 1.6.5.3, 1.6.5.9), encoded by 1590_._223_._peg_._328.

dibenzothiophene desulfurization
- H2O + 2'-Hydroxybiphenyl-2-sulfinate <-> Sulfite + 2-Biphenylol in the cytosol. 2'-hydroxybiphenyl-2-sulfinate sulfohydrolase (EC 3.13.1.3), encoded by 1590_._223_._peg_._206 or 1590_._223_._peg_._220 or 1590_._223_._peg_._223.

lactose degradation II
- H2O + 3-Ketolactose <-> beta-D-Glucose + 3-Keto-beta-D-galactose in the cytosol. 3-Ketolactose galactohydrolase (EC 3.2.1.23), encoded by 1590_._223_._peg_._2749.

Carotenoid biosynthesis
- Violaxanthin <-> Neoxanthin in the cytosol. violaxanthin-neoxanthin isomerase (epoxide-opening) (EC 5.3.99.9), encoded by 1590_._223_._peg_._3018 or 1590_._223_._peg_._565.
- 9'-cis-Neoxanthin <-> 9-cis-Violaxanthin in the cytosol. violaxanthin-neoxanthin isomerase (epoxide-opening) (EC 5.3.99.9), encoded by 1590_._223_._peg_._3018 or 1590_._223_._peg_._565.

Cyanoamino acid metabolism
- (Z)-Phenylacetaldehyde oxime <-> H2O + Benzyl cyanide in the cytosol. (Z)-phenylacetaldehyde-oxime hydro-lyase (EC 4.99.1.7), encoded by 1590_._223_._peg_._501.

ophiobolin F biosynthesis
- Isopentenyldiphosphate + Geranylgeranyl diphosphate -> PPi + H+ + pendp in the cytosol. geranylgeranyl-diphosphate:isopentenyl-diphosphate transtransferase (EC 2.5.1.81), encoded by (1590_._223_._peg_._2315 or 1590_._223_._peg_._2884) or 1590_._223_._peg_._2316.

Metabolism of xenobiotics by cytochrome P450
- NADH + H+ + Chloral hydrate <-> H2O + NAD + Trichloroethanol in the cytosol. Trichloroethanol:NAD+ oxidoreductase (EC 1.1.1.1), encoded by 1590_._223_._peg_._1345 or 1590_._223_._peg_._2446 or 1590_._223_._peg_._2607 or 1590_._223_._peg_._345 or 1590_._223_._peg_._38.

Glycosphingolipid biosynthesis - ganglio series
- CMP-N-acetylneuraminate + GM3 <-> CMP + H+ + GD3 in the cytosol. CMP-N-acetylneuraminate:alpha-N-acetylneuraminyl-2,3-beta-D-galactoside alpha-2,8-N-acetylneuraminyltransferase (EC 2.4.99.8), encoded by 1590_._223_._peg_._1402.
- H2O + GM1 <-> Galactose + GM2 in the cytosol. D-Galactosyl-N-acetyl-D-galactosaminyl-(N-acetylneuraminyl)-D- galactosyl-D-glucosylceramide galactohydrolase (EC 3.2.1.23), encoded by 1590_._223_._peg_._2749.

Benzoate degradation
- H+ + 4-Carboxymuconolactone -> CO2 + 3-oxoadipate-enol-lactone in the cytosol. 4-Carboxymuconolactone carboxy-lyase (EC 4.1.1.44), encoded by 1590_._223_._peg_._2626.
- H2O + NAD + CO2 + Quinol -> NADH + O2 + 2 H+ + 4-Hydroxybenzoate in the cytosol. 4-hydroxybenzoate,NADH:oxygen oxidoreductase (1-hydroxylating, decarboxylating) (EC 1.14.13.64), no gene assigned.

L-methionine salvage from L-homocysteine
- Homocysteine + S-Methyl-L-methionine <-> 2 L-Methionine + H+ in the cytosol. S-methylmethionine homocysteine transmethylase (EC 2.1.1.10), encoded by 1590_._223_._peg_._925.

Zeatin biosynthesis
- ATP + DMAPP <-> PPi + H+ + Isopentenyl-ATP in the cytosol. 2-Isopentenyl-diphosphate:ATP delta2-isopentenyltransferase (EC 2.5.1.-, 2.5.1.112), encoded by 1590_._223_._peg_._3127.
- ADP + DMAPP <-> PPi + H+ + Isopentenyl-ADP in the cytosol. 2-Isopentenyl-diphosphate:ADP delta2-isopentenyltransferase (EC 2.5.1.-, 2.5.1.112), encoded by 1590_._223_._peg_._3127.

L-lysine biosynthesis V
- NADPH + H+ + N2-Acetyl-L-aminoadipyl-delta-phosphate -> NADP + Phosphate + N2-Acetyl-L-aminoadipate semialdehyde in the cytosol. rxn04658 (EC 1.2.1.-), encoded by 1590_._223_._peg_._1823.

Sesquiterpenoid and triterpenoid biosynthesis
- Farnesyldiphosphate <-> PPi + H+ + alpha-Farnesene in the cytosol. (2E,6E)-farnesyl-diphosphate lyase [(3E,6E)-alpha-farnesene-forming] (EC 4.2.3.46), encoded by 1590_._223_._peg_._1033.

Drug metabolism - other enzymes
- PRPP + 5-FU <-> PPi + 5-Fluorouridine monophosphate in the cytosol. 5-fluorouridine monophosphate:diphosphate phospho-alpha-D-ribosyl-transferase (EC 2.4.2.10), encoded by 1590_._223_._peg_._1940.
- H2O + H+ + 5'-Deoxy-5-fluorocytidine <-> NH3 + Doxifluridine in the cytosol. 5'-deoxy-5-fluorocytidine aminohydrolase (EC 3.5.4.5), encoded by 1590_._223_._peg_._1405.

Styrene degradation
- H2O + Acrylamide -> NH3 + Acrylate in the cytosol. AMID5 (EC 3.5.1.4), encoded by 1590_._223_._peg_._437.

C5-Branched dibasic acid metabolism
- CO2 + 2-Oxobutyrate <-> H+ + Methyloxaloacetate in the cytosol. methyloxaloacetate carboxy-lyase (2-oxobutanoate-forming) (EC 4.1.1.3), encoded by 1590_._223_._peg_._1282.

Tyrosine metabolism
- O2 + 2 p-hydroxyphenylpyruvate <-> 2 CO2 + 2 4-Hydroxyphenylacetate in the cytosol. 4-Hydroxyphenylpyruvate:oxygen oxidoreductase (decarboxylating) (EC 1.2.3.13), encoded by 1590_._223_._peg_._1864 or 1590_._223_._peg_._2136 or 1590_._223_._peg_._2138 or 1590_._223_._peg_._2663 or 1590_._223_._peg_._2665.
- NAD + 3,4-Dihydroxyphenylethyleneglycol <-> NADH + H+ + 3,4-Dihydroxymandelaldehyde in the cytosol. 3,4-Dihydroxyphenylethyleneglycol:NAD+ oxidoreductase (EC 1.1.1.1), encoded by 1590_._223_._peg_._1345 or 1590_._223_._peg_._2446 or 1590_._223_._peg_._2607 or 1590_._223_._peg_._345 or 1590_._223_._peg_._38.

sedoheptulose bisphosphate bypass
- ATP + Sedoheptulose7-phosphate <-> ADP + H+ + Sedoheptulose 1,7-bisphosphate in the cytosol. ATP:Sedoheptulose 7-phosphate 1-phosphotransferase (EC 2.7.1.11), encoded by 1590_._223_._peg_._1140 or (1590_._223_._peg_._2274 or 1590_._223_._peg_._3159).

pentose phosphate pathway (oxidative branch) I
- NADP + D-glucose-6-phosphate <-> NADPH + H+ + 6-phospho-D-glucono-1-5-lactone in the cytosol. D-glucose-6-phosphate:NADP+ 1-oxidoreductase (EC 1.1.1.363, 1.1.1.49), encoded by 1590_._223_._peg_._1906.

superpathway of pentose and pentitol degradation
- D-Arabinonate <-> H2O + 2-Dehydro-3-deoxy-D-xylonate in the cytosol. D-Arabinonate hydro-lyase (EC 4.2.1.5), encoded by 1590_._223_._peg_._178.

enterobacterial common antigen biosynthesis
- UDP-N-acetylglucosamine + Undecaprenylphosphate -> UMP + Undecaprenyl diphospho N-acetyl-glucosamine in the cytosol. UDP-N-acetyl-D-glucosamine:undecaprenyl-phosphate N-acetyl-D-glucosamine phosphotransferase (EC 2.7.8.33), no gene assigned.

L-isoleucine degradation I
- NAD + CoA + 3MOP -> NADH + CO2 + 2-Methylbutyryl-CoA in the cytosol. (S)-3-methyl-2-oxopentanoate:NAD+ 2-oxidoreductase (CoA-methylbutanoylating) (EC 1.2.1.-, 1.2.1.25), no gene assigned.

L-leucine degradation I
- NAD + CoA + 4MOP -> NADH + CO2 + Isovaleryl-CoA in the cytosol. 4-methyl-2-oxopentanoate:NAD+ oxidoreductase (CoA-mehtylpropanoylating) (EC 1.2.1.25), no gene assigned.

superpathway of ergosterol biosynthesis I
- NADP + 2 PPi + H+ + Supraene -> NADPH + 2 Farnesyldiphosphate in the cytosol. Squalene synthase (EC 2.5.1.21), no gene assigned.